ec042 (PaulineGHG/aucomana): L-lysine biosynthesis III
Organism: an organism or community that the file does not name
6 reactions and 9 genes.

1. aspartate-semialdehyde dehydrogenase
   NADP+ + L-aspartate 4-semialdehyde + phosphate <-> L-aspartyl-4-phosphate + NADPH + H+  (cytosol)
   Genes: (EC042_2560) or (EC042_3700)

2. bifunctional aspartokinase/homoserine dehydrogenase II]
   L-aspartate + ATP -> L-aspartyl-4-phosphate + ADP  (cytosol)
   Genes: (EC042_0001) or (EC042_4393) or (EC042_4314) or (EC042_2660)

3. diaminopimelate decarboxylase
   meso-diaminopimelate + H+ -> L-lysine + CO2  (cytosol)
   Genes: EC042_3036

4. dihydrodipicolinate synthase
   pyruvate + L-aspartate 4-semialdehyde -> (2S,4S)-4-hydroxy-2,3,4,5-tetrahydrodipicolinate + H2O + H+  (cytosol)
   Genes: EC042_2679

5. dihydrodipicolinate reductase
   (2S,4S)-4-hydroxy-2,3,4,5-tetrahydrodipicolinate + NAD(P)H + H+ -> (S)-2,3,4,5-tetrahydrodipicolinate + NAD(P)+ + H2O  (cytosol)
   Genes: EC042_0033

6. rxn03012
   H+ + (S)-2,3,4,5-tetrahydrodipicolinate + H2O <-> L-α-amino-ε-keto-pimelate  (cytosol)